One subsystem of Lactobacillus apinorum strain Fhon13 (Tjmoutinho/Lactobacillus), a genome-scale metabolic model of Apilactobacillus apinorum: 4 reactions and 2 genes.
The model file names no subsystems; reactions are grouped by the subsystem or pathway that their identifiers have in BiGG, VMH, KEGG or MetaCyc, so a group may be only a fragment of its pathway.

- Palmitoyl-CoA + Retinol <=> CoA + Retinol palmitate in the cytosol. Palmitoyl-CoA:retinol O-acyltransferase (EC 2.3.1.76), encoded by 1218495_._3_._peg_._396.
- Retinol + Acyl-CoA <=> CoA + H+ + Retinyl ester in the cytosol. Acyl-CoA:retinol O-acyltransferase (EC 2.3.1.76), encoded by 1218495_._3_._peg_._396.
- NAD + Retinol <=> NADH + H+ + Retinal in the cytosol. Retinol:NAD+ oxidoreductase (EC 1.1.1.1, 1.1.1.105), encoded by 1218495_._3_._peg_._129.
- Palmitoyl-CoA + 11-cis-Retinol <=> CoA + 11-cis-Retinyl palmitate in the cytosol. Palmitoyl-CoA:retinol O-acyltransferase (EC 2.3.1.76), encoded by 1218495_._3_._peg_._396.

Subsystem: Retinol metabolism